# Biosynthesis of cofactors - Shewanella youngdeokensis
KEGG pathway syou01240
Organism: Shewanella youngdeokensis (Prokaryotes > Bacteria > other Gammaproteobacteria > Shewanella)
Projected from a reference pathway through KEGG orthologs, so not all of it need apply to this organism.
Only part of this genome's gene assignments is listed here.
Class: Pathway map

Heme biosynthesis, plants and bacteria, glutamate => heme (module M00121, complete in this genome):
1) L-Glutamate => L-Glutamyl-tRNA(Glu). tRNA(Glu) + L-Glutamate + ATP <=> L-Glutamyl-tRNA(Glu) + Diphosphate + AMP (R05578, EC 6.1.1.17). Catalysed by glutamyl-tRNA synthetase: gltX (RGE70_06210).
2) L-Glutamyl-tRNA(Glu) => (S)-4-Amino-5-oxopentanoate. L-Glutamyl-tRNA(Glu) + NADPH + H+ <=> (S)-4-Amino-5-oxopentanoate + tRNA(Glu) + NADP+ (R04109, EC 1.2.1.70). Catalysed by glutamyl-tRNA reductase: hemA (RGE70_03785).
3) (S)-4-Amino-5-oxopentanoate => 5-Aminolevulinate. 5-Aminolevulinate <=> (S)-4-Amino-5-oxopentanoate (R02272, EC 5.4.3.8). Catalysed by glutamate-1-semialdehyde 2,1-aminomutase: hemL (RGE70_13910).
4) 5-Aminolevulinate => Porphobilinogen. 2 5-Aminolevulinate <=> Porphobilinogen + 2 H2O (R00036, EC 4.2.1.24). Catalysed by porphobilinogen synthase: hemB (RGE70_16155).
5) Porphobilinogen => Hydroxymethylbilane. 4 Porphobilinogen + H2O <=> Hydroxymethylbilane + 4 Ammonia (R00084, EC 2.5.1.61). Catalysed by hydroxymethylbilane synthase: hemC (RGE70_16405).
6) Hydroxymethylbilane => Uroporphyrinogen III. Reaction R03165.
7) Uroporphyrinogen III => Coproporphyrinogen III. Uroporphyrinogen III <=> Coproporphyrinogen III + 4 CO2 (R03197, EC 4.1.1.37). Catalysed by uroporphyrinogen decarboxylase: hemE (RGE70_01230).
8) Coproporphyrinogen III => Protoporphyrinogen IX. Coproporphyrinogen III + Oxygen <=> Protoporphyrinogen IX + 2 CO2 + 2 H2O (R03220, EC 1.3.3.3). Catalysed by coproporphyrinogen III oxidase: hemF (RGE70_00145). Alternatively: Coproporphyrinogen III + 2 S-Adenosyl-L-methionine <=> Protoporphyrinogen IX + 2 CO2 + 2 L-Methionine + 2 5'-Deoxyadenosine (R06895, EC 1.3.98.3). Catalysed by oxygen-independent coproporphyrinogen III oxidase: hemN (RGE70_00195).
9) Protoporphyrinogen IX => Protoporphyrin. Protoporphyrinogen IX + 3 Quinone <=> Protoporphyrin + 3 Hydroquinone (R09489, EC 1.3.5.3). Catalysed by menaquinone-dependent protoporphyrinogen oxidase: hemG (RGE70_00085), hemG (RGE70_00095), hemG (RGE70_03010).
10) Protoporphyrin => Heme. Protoporphyrin + Fe2+ <=> Heme + 2 H+ (R00310, EC 4.98.1.1). Catalysed by protoporphyrin/coproporphyrin ferrochelatase: hemH (RGE70_06565), hemH (RGE70_13125).

Cobalamin biosynthesis, cobyrinate a,c-diamide => cobalamin (module M00122, complete in this genome):
1) Cob(II)yrinate a,c diamide => Adenosyl cobyrinate a,c diamide. 2 ATP + 2 Cob(II)yrinate a,c diamide + [Reduced NADPH---hemoprotein reductase] <=> 2 Triphosphate + 2 Adenosyl cobyrinate a,c diamide + [Oxidized NADPH---hemoprotein reductase] (R12184, EC 2.5.1.17). Catalysed by cob(I)alamin adenosyltransferase: cobO (RGE70_03185), cobO (RGE70_08425).
2) Adenosyl cobyrinate a,c diamide => Adenosyl cobyrinate hexaamide. Reaction R05225.
3) Adenosyl cobyrinate hexaamide => Adenosyl cobinamide. ATP + Adenosyl cobyrinate hexaamide + (R)-1-Aminopropan-2-ol <=> ADP + Orthophosphate + Adenosyl cobinamide (R07302, EC 6.3.1.10). Catalysed by cobalamin biosynthesis protein CobC: cobD (RGE70_08565).
4) Adenosyl cobinamide => Adenosyl cobinamide phosphate. Adenosyl cobinamide + ATP <=> Adenosyl cobinamide phosphate + ADP (R05221, EC 2.7.1.156). Catalysed by adenosylcobinamide kinase / adenosylcobinamide-phosphate guanylyltransferase: cobU (RGE70_03175), cobU (RGE70_08455), cobU (RGE70_08465). Alternatively: Adenosyl cobinamide + GTP <=> Adenosyl cobinamide phosphate + GDP (R06558, EC 2.7.1.156). Catalysed by adenosylcobinamide kinase / adenosylcobinamide-phosphate guanylyltransferase: cobU.
- Alternative to steps 3-4: Adenosyl cobyrinate hexaamide => Adenosyl cobinamide phosphate. Adenosyl cobyrinate hexaamide + D-1-Aminopropan-2-ol O-phosphate + ATP <=> Adenosyl cobinamide phosphate + ADP + Orthophosphate (R06529, EC 6.3.1.10). Catalysed by cobalamin biosynthesis protein CobC: cobD.
5) Adenosyl cobinamide phosphate => Adenosine-GDP-cobinamide. Adenosyl cobinamide phosphate + GTP <=> Adenosine-GDP-cobinamide + Diphosphate (R05222, EC 2.7.7.62). Catalysed by adenosylcobinamide kinase / adenosylcobinamide-phosphate guanylyltransferase: cobU.
6) New starting compound: Dimethylbenzimidazole => N1-(5-Phospho-alpha-D-ribosyl)-5,6-dimethylbenzimidazole. Nicotinate D-ribonucleotide + Dimethylbenzimidazole <=> Nicotinate + N1-(5-Phospho-alpha-D-ribosyl)-5,6-dimethylbenzimidazole + H+ (R04148, EC 2.4.2.21). Catalysed by nicotinate-nucleotide--dimethylbenzimidazole phosphoribosyltransferase: cobT (RGE70_03165).
7) N1-(5-Phospho-alpha-D-ribosyl)-5,6-dimethylbenzimidazole => alpha-Ribazole. Reaction R04594.
8) Adenosine-GDP-cobinamide + alpha-Ribazole => Cobamide coenzyme. Cobamide coenzyme + GMP <=> Adenosine-GDP-cobinamide + alpha-Ribazole (R05223, EC 2.7.8.26). Catalysed by adenosylcobinamide-GDP ribazoletransferase: RGE70_03170.

Menaquinone biosynthesis, chorismate (+ polyprenyl-PP) => menaquinol (module M00116, complete in this genome):
1) Chorismate <=> Isochorismate. Reaction R01717.
2) Isochorismate => 2-Succinyl-5-enolpyruvyl-6-hydroxy-3-cyclohexene-1-carboxylate. Isochorismate + 2-Oxoglutarate <=> 2-Succinyl-5-enolpyruvyl-6-hydroxy-3-cyclohexene-1-carboxylate + CO2 (R08165, EC 2.2.1.9). Catalysed by 2-succinyl-5-enolpyruvyl-6-hydroxy-3-cyclohexene-1-carboxylate synthase: menD (RGE70_01045).
3) 2-Succinyl-5-enolpyruvyl-6-hydroxy-3-cyclohexene-1-carboxylate => (1R,6R)-6-Hydroxy-2-succinylcyclohexa-2,4-diene-1-carboxylate. 2-Succinyl-5-enolpyruvyl-6-hydroxy-3-cyclohexene-1-carboxylate <=> (1R,6R)-6-Hydroxy-2-succinylcyclohexa-2,4-diene-1-carboxylate + Pyruvate (R08166, EC 4.2.99.20). Catalysed by 2-succinyl-6-hydroxy-2,4-cyclohexadiene-1-carboxylate synthase: menH (RGE70_01040).
4) (1R,6R)-6-Hydroxy-2-succinylcyclohexa-2,4-diene-1-carboxylate => 2-Succinylbenzoate. 2-Succinylbenzoate + H2O <=> (1R,6R)-6-Hydroxy-2-succinylcyclohexa-2,4-diene-1-carboxylate (R04031, EC 4.2.1.113). Catalysed by o-succinylbenzoate synthase: menC (RGE70_01035).
5) 2-Succinylbenzoate => 2-Succinylbenzoyl-CoA. ATP + 2-Succinylbenzoate + CoA <=> AMP + Diphosphate + 2-Succinylbenzoyl-CoA (R04030, EC 6.2.1.26). Catalysed by o-succinylbenzoate---CoA ligase: menE (RGE70_01030).
6) 2-Succinylbenzoyl-CoA => 1,4-Dihydroxy-2-naphthoyl-CoA. 2-Succinylbenzoyl-CoA <=> 1,4-Dihydroxy-2-naphthoyl-CoA + H2O (R07263, EC 4.1.3.36). Catalysed by naphthoate synthase: RGE70_18415.
7) 1,4-Dihydroxy-2-naphthoyl-CoA => 1,4-Dihydroxy-2-naphthoate. Reaction R07262.
8) 1,4-Dihydroxy-2-naphthoate + all-trans-Polyprenyl diphosphate => Demethylmenaquinol. Reaction R10757.
9) Demethylmenaquinol => Menaquinol. Demethylmenaquinol + S-Adenosyl-L-methionine <=> Menaquinol + S-Adenosyl-L-homocysteine (R09736, EC 2.1.1.163). Catalysed by demethylmenaquinone methyltransferase / 2-methoxy-6-polyprenyl-1,4-benzoquinol methylase: ubiE (RGE70_16110).

Ubiquinone biosynthesis, prokaryotes, chorismate (+ polyprenyl-PP) => ubiquinol (module M00117, complete in this genome):
1) Chorismate <=> 4-Hydroxybenzoate. Reaction R01302.
2) 4-Hydroxybenzoate + all-trans-Polyprenyl diphosphate => 4-Hydroxy-3-polyprenylbenzoate. all-trans-Polyprenyl diphosphate + 4-Hydroxybenzoate <=> 4-Hydroxy-3-polyprenylbenzoate + Diphosphate (R05000, EC 2.5.1.39). Catalysed by 4-hydroxybenzoate polyprenyltransferase: ubiA (RGE70_01355).
3) 4-Hydroxy-3-polyprenylbenzoate => 2-Polyprenylphenol. 2-Polyprenylphenol + CO2 <=> 4-Hydroxy-3-polyprenylbenzoate (R04985, EC 4.1.1.98). Catalysed by 4-hydroxy-3-polyprenylbenzoate decarboxylase: ubiD (RGE70_01460).
4) 2-Polyprenylphenol => 2-Polyprenyl-6-hydroxyphenol. Reaction R08768.
5) 2-Polyprenyl-6-hydroxyphenol => 2-Polyprenyl-6-methoxyphenol. 2-Polyprenyl-6-hydroxyphenol + S-Adenosyl-L-methionine <=> 2-Polyprenyl-6-methoxyphenol + S-Adenosyl-L-homocysteine (R08769, EC 2.1.1.222). Catalysed by 2-polyprenyl-6-hydroxyphenyl methylase / 3-demethylubiquinone-9 3-methyltransferase: ubiG (RGE70_08745).
6) 2-Polyprenyl-6-methoxyphenol => 2-Methoxy-6-all-trans-polyprenyl-1,4-benzoquinol. 2-Polyprenyl-6-methoxyphenol + Oxygen <=> 2-Methoxy-6-all-trans-polyprenyl-1,4-benzoquinol + H2O (R12658, EC 1.14.13.-). Catalysed by 2-octaprenyl-6-methoxyphenol hydroxylase: ubiH (RGE70_14350).
7) 2-Methoxy-6-all-trans-polyprenyl-1,4-benzoquinol => 5-Methoxy-2-methyl-3-(all-trans-polyprenyl)benzene-1,4-diol. S-Adenosyl-L-methionine + 2-Methoxy-6-all-trans-polyprenyl-1,4-benzoquinol <=> S-Adenosyl-L-homocysteine + 5-Methoxy-2-methyl-3-(all-trans-polyprenyl)benzene-1,4-diol (R09737, EC 2.1.1.201). Catalysed by demethylmenaquinone methyltransferase / 2-methoxy-6-polyprenyl-1,4-benzoquinol methylase: ubiE.
8) 5-Methoxy-2-methyl-3-(all-trans-polyprenyl)benzene-1,4-diol => 3-Demethylubiquinol. Reaction R12067.
9) 3-Demethylubiquinol => Ubiquinol. S-Adenosyl-L-methionine + 3-Demethylubiquinol <=> S-Adenosyl-L-homocysteine + Ubiquinol (R12657, EC 2.1.1.64). Catalysed by 2-polyprenyl-6-hydroxyphenyl methylase / 3-demethylubiquinone-9 3-methyltransferase: ubiG.

Pyridoxal phosphate biosynthesis, erythrose-4P => pyridoxal-P (module M00124, complete in this genome):
1) D-Erythrose 4-phosphate <=> 4-Phospho-D-erythronate. D-Erythrose 4-phosphate + NAD+ + H2O <=> 4-Phospho-D-erythronate + NADH + H+ (R01825, EC 1.2.1.72). Catalysed by D-erythrose 4-phosphate dehydrogenase: epd (RGE70_02515).
2) 4-Phospho-D-erythronate <=> 2-Oxo-3-hydroxy-4-phosphobutanoate. Reaction R04210.
3) 2-Oxo-3-hydroxy-4-phosphobutanoate <=> O-Phospho-4-hydroxy-L-threonine. O-Phospho-4-hydroxy-L-threonine + 2-Oxoglutarate <=> 2-Oxo-3-hydroxy-4-phosphobutanoate + L-Glutamate (R05085, EC 2.6.1.52). Catalysed by phosphoserine aminotransferase: serC (RGE70_08760).
4) O-Phospho-4-hydroxy-L-threonine => 2-Amino-3-oxo-4-phosphonooxybutyrate. O-Phospho-4-hydroxy-L-threonine + NAD+ <=> 2-Amino-3-oxo-4-phosphonooxybutyrate + NADH + H+ (R05681, EC 1.1.1.262). Catalysed by 4-hydroxythreonine-4-phosphate dehydrogenase: pdxA (RGE70_14595).
5) 2-Amino-3-oxo-4-phosphonooxybutyrate => 3-Amino-2-oxopropyl phosphate. 2-Amino-3-oxo-4-phosphonooxybutyrate <=> 3-Amino-2-oxopropyl phosphate + CO2 (R07406, EC 1.1.1.262). Catalysed by 4-hydroxythreonine-4-phosphate dehydrogenase: pdxA.
6) 3-Amino-2-oxopropyl phosphate => Pyridoxine phosphate. 3-Amino-2-oxopropyl phosphate + 1-Deoxy-D-xylulose 5-phosphate <=> Pyridoxine phosphate + Orthophosphate + 2 H2O (R05838, EC 2.6.99.2). Catalysed by pyridoxine 5-phosphate synthase: pdxJ (RGE70_13495).
7) Pyridoxine phosphate => Pyridoxal phosphate. Pyridoxine phosphate + Oxygen <=> Hydrogen peroxide + Pyridoxal phosphate (R00278, EC 1.4.3.5). Catalysed by pyridoxamine 5'-phosphate oxidase: pdxH (RGE70_07440).

Riboflavin biosynthesis, plants and bacteria, GTP => riboflavin/FMN/FAD (module M00125, complete in this genome):
1) GTP => 2,5-Diamino-6-(5-phospho-D-ribosylamino)pyrimidin-4(3H)-one. GTP + 4 H2O <=> Formate + 2,5-Diamino-6-(5-phospho-D-ribosylamino)pyrimidin-4(3H)-one + 2 Orthophosphate (R00425, EC 3.5.4.25). Catalysed by GTP cyclohydrolase II: ribA (RGE70_11935); 3,4-dihydroxy 2-butanone 4-phosphate synthase / GTP cyclohydrolase II: ribBA (RGE70_04730).
2) 2,5-Diamino-6-(5-phospho-D-ribosylamino)pyrimidin-4(3H)-one => 5-Amino-6-(5'-phosphoribosylamino)uracil. 2,5-Diamino-6-(5-phospho-D-ribosylamino)pyrimidin-4(3H)-one + H2O <=> 5-Amino-6-(5'-phosphoribosylamino)uracil + Ammonia (R03459, EC 3.5.4.26). Catalysed by diaminohydroxyphosphoribosylaminopyrimidine deaminase / 5-amino-6-(5-phosphoribosylamino)uracil reductase: ribD (RGE70_04720).
3) 5-Amino-6-(5'-phosphoribosylamino)uracil => 5-Amino-6-(5'-phospho-D-ribitylamino)uracil. 5-Amino-6-(5'-phospho-D-ribitylamino)uracil + NADP+ <=> 5-Amino-6-(5'-phosphoribosylamino)uracil + NADPH + H+ (R03458, EC 1.1.1.193). Catalysed by diaminohydroxyphosphoribosylaminopyrimidine deaminase / 5-amino-6-(5-phosphoribosylamino)uracil reductase: ribD.
4) 5-Amino-6-(5'-phospho-D-ribitylamino)uracil => 5-Amino-6-(1-D-ribitylamino)uracil. Reaction R07280.
5) New starting compound: D-Ribulose 5-phosphate => L-3,4-Dihydroxybutan-2-one 4-phosphate. D-Ribulose 5-phosphate <=> L-3,4-Dihydroxybutan-2-one 4-phosphate + Formate (R07281, EC 4.1.99.12). Catalysed by 3,4-dihydroxy 2-butanone 4-phosphate synthase: ribB (RGE70_18240); 3,4-dihydroxy 2-butanone 4-phosphate synthase / GTP cyclohydrolase II: ribBA.
6) 5-Amino-6-(1-D-ribitylamino)uracil + L-3,4-Dihydroxybutan-2-one 4-phosphate => 6,7-Dimethyl-8-(D-ribityl)lumazine. 5-Amino-6-(1-D-ribitylamino)uracil + L-3,4-Dihydroxybutan-2-one 4-phosphate <=> 6,7-Dimethyl-8-(D-ribityl)lumazine + 2 H2O + Orthophosphate (R04457, EC 2.5.1.78). Catalysed by 6,7-dimethyl-8-ribityllumazine synthase: ribE (RGE70_04735).
7) 6,7-Dimethyl-8-(D-ribityl)lumazine => Riboflavin. Reaction R00066.
8) Riboflavin => FMN. Reaction R00549.
9) FMN => FAD. Reaction R00161.

Pyrimidine ribonucleotide biosynthesis, UMP => UDP/UTP,CDP/CTP (module M00052, complete in this genome):
1) UMP <=> UDP. ATP + UMP <=> ADP + UDP (R00158, EC 2.7.4.22). Catalysed by uridylate kinase: pyrH (RGE70_12975).
2) UDP <=> UTP. ATP + UDP <=> ADP + UTP (R00156, EC 2.7.4.6). Catalysed by nucleoside-diphosphate kinase: ndk (RGE70_06470).
3) UTP => CTP. ATP + UTP + Ammonia <=> ADP + Orthophosphate + CTP (R00571, EC 6.3.4.2). Catalysed by CTP synthase: RGE70_04790. Alternatively: ATP + UTP + L-Glutamine + H2O <=> ADP + Orthophosphate + CTP + L-Glutamate (R00573, EC 6.3.4.2). Catalysed by CTP synthase: RGE70_04790.
4) CTP <=> CDP. ATP + CDP <=> ADP + CTP (R00570, EC 2.7.4.6). Catalysed by nucleoside-diphosphate kinase: ndk.

NAD biosynthesis, aspartate => quinolinate => NAD (module M00115, complete in this genome):
1) L-Aspartate => Iminoaspartate. L-Aspartate + Oxygen <=> Iminoaspartate + Hydrogen peroxide (R00481, EC 1.4.3.16). Catalysed by L-aspartate oxidase: nadB (RGE70_13545).
2) Iminoaspartate => Quinolinate. Quinolinate + 2 H2O + Orthophosphate <=> Iminoaspartate + Glycerone phosphate (R04292, EC 2.5.1.72). Catalysed by quinolinate synthase: nadA (RGE70_09755).
3) Quinolinate => Nicotinate D-ribonucleotide. Nicotinate D-ribonucleotide + Diphosphate + CO2 <=> Quinolinate + 5-Phospho-alpha-D-ribose 1-diphosphate (R03348, EC 2.4.2.19). Catalysed by nicotinate-nucleotide pyrophosphorylase (carboxylating): nadC (RGE70_01165).
4) Nicotinate D-ribonucleotide => Deamino-NAD+. ATP + Nicotinate D-ribonucleotide <=> Diphosphate + Deamino-NAD+ (R03005, EC 2.7.7.18). Catalysed by nicotinate-nucleotide adenylyltransferase: nadD (RGE70_03660).
5) Deamino-NAD+ => NAD+. ATP + Deamino-NAD+ + Ammonia <=> AMP + Diphosphate + NAD+ (R00189, EC 6.3.1.5). Catalysed by NAD+ synthase: nadE (RGE70_11155).

C1-unit interconversion, prokaryotes (module M00140, complete in this genome):
1) Tetrahydrofolate => 5,10-Methylenetetrahydrofolate. 5,10-Methylenetetrahydrofolate + Glycine + H2O <=> Tetrahydrofolate + L-Serine (R00945, EC 2.1.2.1). Catalysed by glycine hydroxymethyltransferase: glyA (RGE70_04710).
2) 5,10-Methylenetetrahydrofolate <=> 5,10-Methenyltetrahydrofolate. 5,10-Methylenetetrahydrofolate + NADP+ <=> 5,10-Methenyltetrahydrofolate + NADPH (R01220, EC 1.5.1.5). Catalysed by methylenetetrahydrofolate dehydrogenase (NADP+) / methenyltetrahydrofolate cyclohydrolase: folD (RGE70_12215).
3) 5,10-Methenyltetrahydrofolate <=> 10-Formyltetrahydrofolate. 5,10-Methenyltetrahydrofolate + H2O <=> 10-Formyltetrahydrofolate + H+ (R01655, EC 3.5.4.9). Catalysed by methylenetetrahydrofolate dehydrogenase (NADP+) / methenyltetrahydrofolate cyclohydrolase: folD.
4) 10-Formyltetrahydrofolate => Tetrahydrofolate. Tetrahydrofolate + Formate + ATP <=> ADP + Orthophosphate + 10-Formyltetrahydrofolate (R00943, EC 6.3.4.3). Catalysed by formate--tetrahydrofolate ligase: RGE70_15790.

Lipoic acid biosynthesis, plants and bacteria, octanoyl-ACP => dihydrolipoyl-E2/H (module M00881, complete in this genome):
1) Octanoyl-[acp] => [Lipoyl-carrier protein E2]-N6-octanoyl-L-lysine. Octanoyl-[acp] + Lipoyl-carrier protein E2 <=> [Lipoyl-carrier protein E2]-N6-octanoyl-L-lysine + Acyl-carrier protein (R12427, EC 2.3.1.181). Catalysed by lipoyl(octanoyl) transferase: lipB (RGE70_03615).
2) [Lipoyl-carrier protein E2]-N6-octanoyl-L-lysine => Enzyme N6-(dihydrolipoyl)lysine. [Lipoyl-carrier protein E2]-N6-octanoyl-L-lysine + [Fe-S] cluster scaffold protein carrying a [4Fe-4S]2+ cluster + 2 S-Adenosyl-L-methionine + 2 Reduced [2Fe-2S] ferredoxin + 8 H+ <=> Enzyme N6-(dihydrolipoyl)lysine + [Fe-S] cluster scaffold protein + 2 Hydrogen sulfide + 4 Fe2+ + 2 L-Methionine + 2 5'-Deoxyadenosine + 2 Oxidized [2Fe-2S] ferredoxin (R12423, EC 2.8.1.8). Catalysed by lipoyl synthase: lipA (RGE70_03610).
3) From the substrate of step 1: Octanoyl-[acp] => [Glycine cleavage system H]-N6-octanoyl-L-lysine. Octanoyl-[acp] + Glycine cleavage system H <=> [Glycine cleavage system H]-N6-octanoyl-L-lysine + Acyl-carrier protein (R12428, EC 2.3.1.181). Catalysed by lipoyl(octanoyl) transferase: lipB.
4) [Glycine cleavage system H]-N6-octanoyl-L-lysine => Dihydrolipoylprotein. [Glycine cleavage system H]-N6-octanoyl-L-lysine + [Fe-S] cluster scaffold protein carrying a [4Fe-4S]2+ cluster + 2 S-Adenosyl-L-methionine + 2 Reduced [2Fe-2S] ferredoxin + 8 H+ <=> Dihydrolipoylprotein + [Fe-S] cluster scaffold protein + 2 Hydrogen sulfide + 4 Fe2+ + 2 L-Methionine + 2 5'-Deoxyadenosine + 2 Oxidized [2Fe-2S] ferredoxin (R12424, EC 2.8.1.8). Catalysed by lipoyl synthase: lipA.

Adenine ribonucleotide biosynthesis, IMP => ADP,ATP (module M00049, complete in this genome):
1) IMP => N6-(1,2-Dicarboxyethyl)-AMP. Reaction R01135.
2) N6-(1,2-Dicarboxyethyl)-AMP => AMP. N6-(1,2-Dicarboxyethyl)-AMP <=> Fumarate + AMP (R01083, EC 4.3.2.2). Catalysed by adenylosuccinate lyase: purB (RGE70_07075).
3) AMP => ADP. ATP + AMP <=> 2 ADP (R00127, EC 2.7.4.3). Catalysed by adenylate kinase: adk (RGE70_06560).
4) ADP => ATP. ATP + NDP <=> ADP + Nucleoside triphosphate (R00331, EC 2.7.4.6). Catalysed by nucleoside-diphosphate kinase: ndk.

Coenzyme A biosynthesis, pantothenate => CoA (module M00120, complete in this genome):
1) Pantothenate => D-4'-Phosphopantothenate. ATP + Pantothenate <=> ADP + D-4'-Phosphopantothenate (R03018, EC 2.7.1.33). Catalysed by type I pantothenate kinase: coaA (RGE70_18040).
2) D-4'-Phosphopantothenate => (R)-4'-Phosphopantothenoyl-L-cysteine. Reaction R04230 or R04231.
3) (R)-4'-Phosphopantothenoyl-L-cysteine => Pantetheine 4'-phosphate. Reaction R03269.
4) Pantetheine 4'-phosphate => Dephospho-CoA. ATP + Pantetheine 4'-phosphate <=> Diphosphate + Dephospho-CoA (R03035, EC 2.7.7.3). Catalysed by pantetheine-phosphate adenylyltransferase: coaD (RGE70_00495).
5) Dephospho-CoA => CoA. ATP + Dephospho-CoA <=> ADP + CoA (R00130, EC 2.7.1.24). Catalysed by dephospho-CoA kinase: coaE (RGE70_01140).

Biotin biosynthesis, pimeloyl-ACP/CoA => biotin (module M00123, complete in this genome):
1) Pimeloyl-[acyl-carrier protein] => 8-Amino-7-oxononanoate. Reaction R10124.
2) New starting compound: Pimeloyl-CoA => 8-Amino-7-oxononanoate. Reaction R03210.
3) 8-Amino-7-oxononanoate => 7,8-Diaminononanoate. S-Adenosyl-L-methionine + 8-Amino-7-oxononanoate <=> S-Adenosyl-4-methylthio-2-oxobutanoate + 7,8-Diaminononanoate (R03231, EC 2.6.1.62). Catalysed by adenosylmethionine---8-amino-7-oxononanoate aminotransferase: bioA (RGE70_10980).
4) 7,8-Diaminononanoate => Dethiobiotin. ATP + 7,8-Diaminononanoate + CO2 <=> ADP + Orthophosphate + Dethiobiotin (R03182, EC 6.3.3.3). Catalysed by dethiobiotin synthetase: bioD (RGE70_10960).
5) Dethiobiotin => Biotin. Dethiobiotin + Sulfur donor + 2 S-Adenosyl-L-methionine + 2 e- + 2 H+ <=> Biotin + 2 L-Methionine + 2 5'-Deoxyadenosine (R01078, EC 2.8.1.6). Catalysed by biotin synthase: bioB (RGE70_10975).

Tetrahydrofolate biosynthesis, mediated by ribA and trpF, GTP => THF (module M00840, partly present):
1) GTP => 2,5-Diamino-6-(5-phospho-D-ribosylamino)pyrimidin-4(3H)-one. Reaction R00425 (ribA, ribBA), as in step 1 of module M00125.
2) 2,5-Diamino-6-(5-phospho-D-ribosylamino)pyrimidin-4(3H)-one => Dihydroneopterin phosphate. Reaction R11072.
3) Dihydroneopterin phosphate => 7,8-Dihydroneopterin. Reaction R04621.
4) 7,8-Dihydroneopterin => 6-(Hydroxymethyl)-7,8-dihydropterin. 7,8-Dihydroneopterin <=> Glycolaldehyde + 6-(Hydroxymethyl)-7,8-dihydropterin (R03504, EC 4.1.2.25). Catalysed by 7,8-dihydroneopterin aldolase/epimerase/oxygenase: folB (RGE70_13955).
5) 6-(Hydroxymethyl)-7,8-dihydropterin => 6-Hydroxymethyl-7,8-dihydropterin diphosphate. ATP + 6-(Hydroxymethyl)-7,8-dihydropterin <=> AMP + 6-Hydroxymethyl-7,8-dihydropterin diphosphate (R03503, EC 2.7.6.3). Catalysed by 2-amino-4-hydroxy-6-hydroxymethyldihydropteridine diphosphokinase: folK (RGE70_02110), folK (RGE70_13950).
6) From the product of step 4: 6-(Hydroxymethyl)-7,8-dihydropterin => Dihydropteroate. 6-(Hydroxymethyl)-7,8-dihydropterin + 4-Aminobenzoate <=> Dihydropteroate + H2O (R03066, EC 2.5.1.15). Catalysed by dihydropteroate synthase: folP (RGE70_04095).
7) From the product of step 5: 6-Hydroxymethyl-7,8-dihydropterin diphosphate => Dihydropteroate. 6-Hydroxymethyl-7,8-dihydropterin diphosphate + 4-Aminobenzoate <=> Diphosphate + Dihydropteroate (R03067, EC 2.5.1.15). Catalysed by dihydropteroate synthase: folP.
8) Dihydropteroate => Dihydrofolate. ATP + Dihydropteroate + L-Glutamate <=> ADP + Orthophosphate + Dihydrofolate (R02237, EC 6.3.2.12, 6.3.2.17). Catalysed by dihydrofolate synthase / folylpolyglutamate synthase: folC (RGE70_11690).
9) Dihydrofolate <=> Tetrahydrofolate. Tetrahydrofolate + NAD+ <=> Dihydrofolate + NADH + H+ (R00936, EC 1.5.1.3). Catalysed by dihydrofolate reductase: folA (RGE70_14625). Alternatively: Tetrahydrofolate + NADP+ <=> Dihydrofolate + NADPH + H+ (R00939, EC 1.5.1.3). Catalysed by dihydrofolate reductase: folA.

De novo pyrimidine biosynthesis, glutamine (+ PRPP) => UMP (module M00051, partly present):
1) L-Glutamine => Carbamoyl phosphate. 2 ATP + L-Glutamine + HCO3- + H2O <=> 2 ADP + Orthophosphate + L-Glutamate + Carbamoyl phosphate (R00575, EC 6.3.5.5). Catalysed by carbamoyl-phosphate synthase large subunit: carB (RGE70_04070); carbamoyl-phosphate synthase small subunit: carA (RGE70_04065).
2) Carbamoyl phosphate => N-Carbamoyl-L-aspartate. Reaction R01397.
3) N-Carbamoyl-L-aspartate => (S)-Dihydroorotate. (S)-Dihydroorotate + H2O <=> N-Carbamoyl-L-aspartate (R01993, EC 3.5.2.3). Catalysed by dihydroorotase: pyrC (RGE70_02815).
4) (S)-Dihydroorotate => Orotate. (S)-Dihydroorotate + Quinone <=> Orotate + Hydroquinone (R01868, EC 1.3.5.2). Catalysed by dihydroorotate dehydrogenase: pyrD (RGE70_10510).
5) Orotate + 5-Phospho-alpha-D-ribose 1-diphosphate => Orotidine 5'-phosphate. Orotidine 5'-phosphate + Diphosphate <=> Orotate + 5-Phospho-alpha-D-ribose 1-diphosphate (R01870, EC 2.4.2.10). Catalysed by orotate phosphoribosyltransferase: pyrE (RGE70_17170).
6) Orotidine 5'-phosphate => UMP. Orotidine 5'-phosphate <=> UMP + CO2 (R00965, EC 4.1.1.23). Catalysed by orotidine-5'-phosphate decarboxylase: pyrF (RGE70_08800).

Pimeloyl-ACP biosynthesis, BioC-BioH pathway, malonyl-ACP => pimeloyl-ACP (module M00572, partly present):
1) Malonyl-[acyl-carrier protein] => Malonyl-[acp] methyl ester. Reaction R09543.
2) Malonyl-[acp] methyl ester => 3-Ketoglutaryl-[acp] methyl ester. Malonyl-[acp] methyl ester + Malonyl-[acyl-carrier protein] <=> 3-Ketoglutaryl-[acp] methyl ester + CO2 + Acyl-carrier protein (R10115, EC 2.3.1.179, 2.3.1.41). Catalysed by 3-oxoacyl-[acyl-carrier-protein] synthase I: fabB (RGE70_11745); 3-oxoacyl-[acyl-carrier-protein] synthase II: fabF (RGE70_07370).
3) 3-Ketoglutaryl-[acp] methyl ester => 3-Hydroxyglutaryl-[acp] methyl ester. Reaction R10116.
4) 3-Hydroxyglutaryl-[acp] methyl ester => Enoylglutaryl-[acp] methyl ester. 3-Hydroxyglutaryl-[acp] methyl ester <=> Enoylglutaryl-[acp] methyl ester + H2O (R10117, EC 4.2.1.59). Catalysed by 3-hydroxyacyl-[acyl-carrier-protein] dehydratase: fabZ (RGE70_12930).
5) Enoylglutaryl-[acp] methyl ester => Glutaryl-[acp] methyl ester. Reaction R10118.
6) Glutaryl-[acp] methyl ester => 3-Ketopimeloyl-[acp] methyl ester. Glutaryl-[acp] methyl ester + Malonyl-[acyl-carrier protein] <=> 3-Ketopimeloyl-[acp] methyl ester + CO2 + Acyl-carrier protein (R10119, EC 2.3.1.179, 2.3.1.41). Catalysed by 3-oxoacyl-[acyl-carrier-protein] synthase I: fabB; 3-oxoacyl-[acyl-carrier-protein] synthase II: fabF.
7) 3-Ketopimeloyl-[acp] methyl ester => 3-Hydroxypimeloyl-[acp] methyl ester. Reaction R10120.
8) 3-Hydroxypimeloyl-[acp] methyl ester => Enoylpimeloyl-[acp] methyl ester. 3-Hydroxypimeloyl-[acp] methyl ester <=> Enoylpimeloyl-[acp] methyl ester + H2O (R10121, EC 4.2.1.59). Catalysed by 3-hydroxyacyl-[acyl-carrier-protein] dehydratase: fabZ.
9) Enoylpimeloyl-[acp] methyl ester => Pimeloyl-[acyl-carrier protein] methyl ester. Reaction R10122.
10) Pimeloyl-[acyl-carrier protein] methyl ester => Pimeloyl-[acyl-carrier protein]. Pimeloyl-[acyl-carrier protein] methyl ester + H2O <=> Pimeloyl-[acyl-carrier protein] + Methanol (R09725, EC 3.1.1.85). Catalysed by pimeloyl-[acyl-carrier protein] methyl ester esterase: bioH (RGE70_00865).

Molybdenum cofactor biosynthesis, GTP => molybdenum cofactor (module M00880, partly present):
1) GTP => (8S)-3',8-Cyclo-7,8-dihydroguanosine 5'-triphosphate. GTP + S-Adenosyl-L-methionine + Reduced acceptor <=> (8S)-3',8-Cyclo-7,8-dihydroguanosine 5'-triphosphate + 5'-Deoxyadenosine + L-Methionine + Acceptor (R09394, EC 4.1.99.22). Catalysed by GTP 3',8-cyclase: moaA (RGE70_00435), moaA (RGE70_00515).
2) (8S)-3',8-Cyclo-7,8-dihydroguanosine 5'-triphosphate => Precursor Z. (8S)-3',8-Cyclo-7,8-dihydroguanosine 5'-triphosphate + H2O <=> Precursor Z + Diphosphate (R11372, EC 4.6.1.17). Catalysed by cyclic pyranopterin monophosphate synthase: moaC (RGE70_00445).
3) Precursor Z => Molybdopterin. Precursor Z + 2 Thiocarboxy-[sulfur-carrier protein] <=> Molybdopterin + 2 Sulfur-carrier protein (R09395, EC 2.8.1.12). Catalysed by molybdopterin synthase catalytic subunit: moaE (RGE70_00455).
4) Molybdopterin => Adenylated molybdopterin. ATP + Molybdopterin <=> Diphosphate + Adenylated molybdopterin (R09726, EC 2.7.7.75). Catalysed by molybdopterin adenylyltransferase: moaB (RGE70_00440); molybdopterin adenylyltransferase: mog (RGE70_18320).
5) Adenylated molybdopterin => Molybdoenzyme molybdenum cofactor. Reaction R09735.

Pantothenate biosynthesis, valine/L-aspartate => pantothenate (module M00119, partly present):
1) L-Valine <=> 3-Methyl-2-oxobutanoic acid. L-Valine + 2-Oxoglutarate <=> 3-Methyl-2-oxobutanoic acid + L-Glutamate (R01214, EC 2.6.1.42). Catalysed by branched-chain amino acid aminotransferase: RGE70_16535.
2) 3-Methyl-2-oxobutanoic acid => 2-Dehydropantoate. 5,10-Methylenetetrahydrofolate + 3-Methyl-2-oxobutanoic acid + H2O <=> Tetrahydrofolate + 2-Dehydropantoate (R01226, EC 2.1.2.11). Catalysed by 3-methyl-2-oxobutanoate hydroxymethyltransferase: panB (RGE70_02105).
3) 2-Dehydropantoate => (R)-Pantoate. Reaction R02472.
4) New starting compound: L-Aspartate => beta-Alanine. Reaction R00489.
5) (R)-Pantoate + beta-Alanine => Pantothenate. ATP + (R)-Pantoate + beta-Alanine <=> AMP + Diphosphate + Pantothenate (R02473, EC 6.3.2.1). Catalysed by pantoate--beta-alanine ligase: panC (RGE70_02100).

Further reactions:
- Uroporphyrinogen III => Precorrin 2. 2 S-Adenosyl-L-methionine + Uroporphyrinogen III <=> 2 S-Adenosyl-L-homocysteine + Precorrin 2 (R03194, EC 2.1.1.107). Catalysed by uroporphyrin-III C-methyltransferase: cobA (RGE70_02955), cobA (RGE70_08555), cobA (RGE70_10940).
- Cobalt-sirohydrochlorin => Cobalt-factor III. Cobalt-sirohydrochlorin + S-Adenosyl-L-methionine <=> Cobalt-factor III + S-Adenosyl-L-homocysteine (R05808, EC 2.1.1.151). Catalysed by precorrin-2/cobalt-factor-2 C20-methyltransferase: cobI (RGE70_08525).
- Cobalt-factor III => Cobalt-precorrin 4. S-Adenosyl-L-methionine + Cobalt-factor III + Reduced acceptor <=> S-Adenosyl-L-homocysteine + Cobalt-precorrin 4 + Acceptor (R11580, EC 2.1.1.272). Catalysed by precorrin-3B C17-methyltransferase / cobalt-factor III methyltransferase: cobJ (RGE70_08545).
- Cobalt-precorrin 4 => Cobalt-precorrin 5A. Cobalt-precorrin 4 + S-Adenosyl-L-methionine <=> Cobalt-precorrin 5A + S-Adenosyl-L-homocysteine (R05810, EC 2.1.1.271). Catalysed by precorrin-4/cobalt-precorrin-4 C11-methyltransferase: cobM (RGE70_08550).
- Cobalt-dihydro-precorrin 6 => Cobalt-precorrin 7. Cobalt-dihydro-precorrin 6 + S-Adenosyl-L-methionine <=> Cobalt-precorrin 7 + S-Adenosyl-L-homocysteine + CO2 (R07774, EC 2.1.1.196). Catalysed by precorrin-6B C5,15-methyltransferase / cobalt-precorrin-6B C5,C15-methyltransferase: cbiE (RGE70_08520).
- Cobalt-precorrin 7 => Cobalt-precorrin 8. Cobalt-precorrin 7 + S-Adenosyl-L-methionine <=> Cobalt-precorrin 8 + S-Adenosyl-L-homocysteine (R07775, EC 2.1.1.289). Catalysed by precorrin-6B C5,15-methyltransferase / cobalt-precorrin-6B C5,C15-methyltransferase: cbiE.
- Precorrin 2 => Precorrin 3A. S-Adenosyl-L-methionine + Precorrin 2 <=> S-Adenosyl-L-homocysteine + Precorrin 3A + H+ (R03948, EC 2.1.1.130). Catalysed by precorrin-2/cobalt-factor-2 C20-methyltransferase: cobI.
- Precorrin 3B => Precorrin 4. S-Adenosyl-L-methionine + Precorrin 3B <=> S-Adenosyl-L-homocysteine + Precorrin 4 (R05180, EC 2.1.1.131). Catalysed by precorrin-3B C17-methyltransferase / cobalt-factor III methyltransferase: cobJ.
- Precorrin 4 => Precorrin 5. S-Adenosyl-L-methionine + Precorrin 4 <=> S-Adenosyl-L-homocysteine + Precorrin 5 (R05181, EC 2.1.1.133). Catalysed by precorrin-4/cobalt-precorrin-4 C11-methyltransferase: cobM.
- Precorrin 6Y => Precorrin 8X. 2 S-Adenosyl-L-methionine + Precorrin 6Y <=> 2 S-Adenosyl-L-homocysteine + Precorrin 8X + CO2 (R05149, EC 2.1.1.132). Catalysed by precorrin-6B C5,15-methyltransferase / cobalt-precorrin-6B C5,C15-methyltransferase: cbiE.
- Adenylyl-[sulfur-carrier protein] => Thiocarboxy-[sulfur-carrier protein]. [Enzyme]-S-sulfanylcysteine + Adenylyl-[sulfur-carrier protein] + Reduced acceptor <=> AMP + Thiocarboxy-[sulfur-carrier protein] + [Enzyme]-cysteine + Acceptor (R07461, EC 2.8.1.4). Catalysed by tRNA uracil 4-sulfurtransferase: thiI (RGE70_04380).
- Thiamin monophosphate => Thiamin diphosphate. ATP + Thiamin monophosphate <=> ADP + Thiamin diphosphate (R00617, EC 2.7.4.16). Catalysed by thiamine-monophosphate kinase: thiL (RGE70_04745).
- Coproporphyrin III => Fe-coproporphyrin III. Fe-coproporphyrin III + 2 H+ <=> Coproporphyrin III + Fe2+ (R11329, EC 4.99.1.9). Catalysed by protoporphyrin/coproporphyrin ferrochelatase: hemH.
- D-Glucose 1-phosphate => UDP-glucose. UTP + D-Glucose 1-phosphate <=> Diphosphate + UDP-glucose (R00289, EC 2.7.7.9). Catalysed by UTP--glucose-1-phosphate uridylyltransferase: galU (RGE70_06105).
- 8-Amino-7-(carboxyamino)nonanoate => Dethiobiotin. 8-Amino-7-(carboxyamino)nonanoate + ATP <=> Dethiobiotin + ADP + Orthophosphate (R12934, EC 6.3.3.3). Catalysed by dethiobiotin synthetase: bioD.
- L-Glutamate => gamma-L-Glutamyl-L-cysteine. ATP + L-Glutamate + L-Cysteine <=> ADP + Orthophosphate + gamma-L-Glutamyl-L-cysteine (R00894, EC 6.3.2.2). Catalysed by glutamate---cysteine ligase: gshA (RGE70_04945).
- Chorismate => 4-Amino-4-deoxychorismate. Chorismate + L-Glutamine <=> 4-Amino-4-deoxychorismate + L-Glutamate (R01716, EC 2.6.1.85). Catalysed by para-aminobenzoate synthetase component I: pabB (RGE70_09885).
- 4-Amino-4-deoxychorismate => 4-Aminobenzoate. 4-Amino-4-deoxychorismate <=> 4-Aminobenzoate + Pyruvate (R05553, EC 4.1.3.38). Catalysed by 4-amino-4-deoxychorismate lyase: pabC (RGE70_10620).
- Heme => Heme O. Heme + H2O + trans,trans-Farnesyl diphosphate <=> Heme O + Diphosphate (R07411, EC 2.5.1.141). Catalysed by heme o synthase: cyoE (RGE70_00905).
- GTP => 7,8-Dihydroneopterin 3'-triphosphate. GTP + H2O <=> 7,8-Dihydroneopterin 3'-triphosphate + Formate (R00424, EC 3.5.4.16). Catalysed by GTP cyclohydrolase IA: folE (RGE70_17165), folE (RGE70_18270).
- NAD+ => NADP+. ATP + NAD+ <=> ADP + NADP+ (R00104, EC 2.7.1.23). Catalysed by NAD+ kinase: nadK (RGE70_04345).
- Dihydrofolate <=> Folate. Dihydrofolate + NAD+ <=> Folate + NADH + H+ (R02235, EC 1.5.1.3). Catalysed by dihydrofolate reductase: folA.
- Folate => Tetrahydrofolate. Tetrahydrofolate + 2 NAD+ <=> Folate + 2 NADH + 2 H+ (R00937, EC 1.5.1.3). Catalysed by dihydrofolate reductase: folA.
- Tetrahydrofolate <=> THF-L-glutamate. ATP + Tetrahydrofolate + L-Glutamate <=> ADP + Orthophosphate + THF-L-glutamate (R00942, EC 6.3.2.17). Catalysed by dihydrofolate synthase / folylpolyglutamate synthase: folC.
- Folate => Tetrahydrofolate. Tetrahydrofolate + 2 NADP+ <=> Folate + 2 NADPH + 2 H+ (R00940, EC 1.5.1.3). Catalysed by dihydrofolate reductase: folA.
- Dihydrofolate <=> Folate. Dihydrofolate + NADP+ <=> Folate + NADPH + H+ (R02236, EC 1.5.1.3). Catalysed by dihydrofolate reductase: folA.
- Enzyme N6-(dihydrolipoyl)lysine <=> Enzyme N6-(lipoyl)lysine. Enzyme N6-(dihydrolipoyl)lysine + NAD+ <=> Enzyme N6-(lipoyl)lysine + NADH + H+ (R07618, EC 1.8.1.4). Catalysed by dihydrolipoyl dehydrogenase: lpdA (RGE70_01195).
- L-Methionine => S-Adenosyl-L-methionine. Orthophosphate + Diphosphate + S-Adenosyl-L-methionine <=> ATP + L-Methionine + H2O (R00177, EC 2.5.1.6). Catalysed by S-adenosylmethionine synthetase: metK (RGE70_02505).
- Cob(I)alamin => Cobamide coenzyme. ATP + Cob(I)alamin <=> Triphosphate + Cobamide coenzyme (R01492, EC 2.5.1.17). Catalysed by cob(I)alamin adenosyltransferase: cobO.
- 7,8-Dihydrobiopterin => Tetrahydrobiopterin. Tetrahydrobiopterin + NADP+ <=> 7,8-Dihydrobiopterin + NADPH + H+ (R11765, EC 1.5.1.3). Catalysed by dihydrofolate reductase: folA.
- THF-polyglutamate <=> THF-polyglutamate. ATP + THF-polyglutamate(n) + L-Glutamate <=> ADP + Orthophosphate + THF-polyglutamate(n+1) (R04241, EC 6.3.2.17). Catalysed by dihydrofolate synthase / folylpolyglutamate synthase: folC.

Modules complete in this genome:
- Riboflavin biosynthesis, plants and bacteria, GTP => riboflavin/FMN/FAD (M00125)
- Adenine ribonucleotide biosynthesis, IMP => ADP,ATP (M00049)
- Pyrimidine ribonucleotide biosynthesis, UMP => UDP/UTP,CDP/CTP (M00052)
- C1-unit interconversion, prokaryotes (M00140)
- NAD biosynthesis, aspartate => quinolinate => NAD (M00115)
- Menaquinone biosynthesis, chorismate (+ polyprenyl-PP) => menaquinol (M00116)
- Ubiquinone biosynthesis, prokaryotes, chorismate (+ polyprenyl-PP) => ubiquinol (M00117)
- Coenzyme A biosynthesis, pantothenate => CoA (M00120)
- Heme biosynthesis, plants and bacteria, glutamate => heme (M00121)
- Cobalamin biosynthesis, cobyrinate a,c-diamide => cobalamin (M00122)
- Biotin biosynthesis, pimeloyl-ACP/CoA => biotin (M00123)
- Pyridoxal phosphate biosynthesis, erythrose-4P => pyridoxal-P (M00124)
- Lipoic acid biosynthesis, plants and bacteria, octanoyl-ACP => dihydrolipoyl-E2/H (M00881)
